2-Oxocarboxylic acid metabolism - Parabacteroides sp. CT06
KEGG pathway parc01210
Organism: Parabacteroides sp. CT06 (Prokaryotes > Bacteria > Bacteroidota > Parabacteroides)
Derived from the reference map by orthology, which does not show that the pathway is active here.
Class: Pathway map

[Valine/isoleucine biosynthesis, pyruvate => valine / 2-oxobutanoate => isoleucine (module M00019, complete in this genome)]
Step 1: Pyruvate => (S)-2-Acetolactate. (S)-2-Acetolactate + CO2 <=> 2 Pyruvate (R00226, EC 2.2.1.6). Catalysed by acetolactate synthase I/II/III large subunit: ilvB (CI960_16785); acetolactate synthase I/III small subunit: ilvN (CI960_16780).
Step 2: (S)-2-Acetolactate <=> 3-Hydroxy-3-methyl-2-oxobutanoic acid (R05071, EC 1.1.1.86). Catalysed by ketol-acid reductoisomerase: ilvC (CI960_16770).
Step 3: 3-Hydroxy-3-methyl-2-oxobutanoic acid => (R)-2,3-Dihydroxy-3-methylbutanoate. (R)-2,3-Dihydroxy-3-methylbutanoate + NADP+ <=> 3-Hydroxy-3-methyl-2-oxobutanoic acid + NADPH + H+ (R04440, EC 1.1.1.86). Catalysed by ketol-acid reductoisomerase: ilvC.
- Alternative to steps 2-3: (S)-2-Acetolactate => (R)-2,3-Dihydroxy-3-methylbutanoate. (R)-2,3-Dihydroxy-3-methylbutanoate + NADP+ <=> (S)-2-Acetolactate + NADPH + H+ (R04439, EC 1.1.1.86). Catalysed by ketol-acid reductoisomerase: ilvC.
Step 4: (R)-2,3-Dihydroxy-3-methylbutanoate => 3-Methyl-2-oxobutanoic acid. (R)-2,3-Dihydroxy-3-methylbutanoate <=> 3-Methyl-2-oxobutanoic acid + H2O (R04441, EC 4.2.1.9). Catalysed by dihydroxy-acid dehydratase: CI960_03975, CI960_16790.
Step 5: 3-Methyl-2-oxobutanoic acid <=> L-Valine. L-Valine + 2-Oxoglutarate <=> 3-Methyl-2-oxobutanoic acid + L-Glutamate (R01214, EC 2.6.1.42). Catalysed by branched-chain amino acid aminotransferase: CI960_05415.
Step 6: New starting compound: 2-Oxobutanoate => (S)-2-Aceto-2-hydroxybutanoate. Pyruvate + 2-Oxobutanoate <=> (S)-2-Aceto-2-hydroxybutanoate + CO2 (R08648, EC 2.2.1.6). Catalysed by acetolactate synthase I/II/III large subunit: ilvB; acetolactate synthase I/III small subunit: ilvN.
Step 7: (S)-2-Aceto-2-hydroxybutanoate <=> (R)-3-Hydroxy-3-methyl-2-oxopentanoate (R05069, EC 1.1.1.86). Catalysed by ketol-acid reductoisomerase: ilvC.
Step 8: (R)-3-Hydroxy-3-methyl-2-oxopentanoate => (R)-2,3-Dihydroxy-3-methylpentanoate. (R)-2,3-Dihydroxy-3-methylpentanoate + NADP+ <=> (R)-3-Hydroxy-3-methyl-2-oxopentanoate + NADPH + H+ (R05068, EC 1.1.1.86). Catalysed by ketol-acid reductoisomerase: ilvC.
Step 9: (R)-2,3-Dihydroxy-3-methylpentanoate => (S)-3-Methyl-2-oxopentanoic acid. (R)-2,3-Dihydroxy-3-methylpentanoate <=> (S)-3-Methyl-2-oxopentanoic acid + H2O (R05070, EC 4.2.1.9). Catalysed by dihydroxy-acid dehydratase: CI960_03975, CI960_16790.
Step 10: (S)-3-Methyl-2-oxopentanoic acid <=> L-Isoleucine. L-Isoleucine + 2-Oxoglutarate <=> (S)-3-Methyl-2-oxopentanoic acid + L-Glutamate (R02199, EC 2.6.1.42). Catalysed by branched-chain amino acid aminotransferase: CI960_05415.

[Citrate cycle, first carbon oxidation, oxaloacetate => 2-oxoglutarate (module M00010, complete in this genome)]
Step 1: Oxaloacetate + Acetyl-CoA => Citrate. Citrate + CoA <=> Acetyl-CoA + H2O + Oxaloacetate (R00351, EC 2.3.3.1, 2.3.3.5). Catalysed by citrate synthase: CI960_09095.
Step 2: Citrate => Isocitrate. Citrate <=> cis-Aconitate + H2O (R01325, EC 4.2.1.3). Catalysed by aconitate hydratase: CI960_09085. Then: Isocitrate <=> cis-Aconitate + H2O (R01900, EC 4.2.1.3). Catalysed by aconitate hydratase: CI960_09085. Alternatively: Citrate <=> Isocitrate (R01324, EC 4.2.1.3). Catalysed by aconitate hydratase: CI960_09085.
Step 3: Isocitrate => 2-Oxoglutarate. Isocitrate + NADP+ <=> Oxalosuccinate + NADPH + H+ (R01899, EC 1.1.1.42). Catalysed by isocitrate dehydrogenase: CI960_09090. Then: Oxalosuccinate <=> 2-Oxoglutarate + CO2 (R00268, EC 1.1.1.42). Catalysed by isocitrate dehydrogenase: CI960_09090. Alternatively: Isocitrate + NADP+ <=> 2-Oxoglutarate + CO2 + NADPH + H+ (R00267, EC 1.1.1.42). Catalysed by isocitrate dehydrogenase: CI960_09090.

[Isoleucine biosynthesis, pyruvate => 2-oxobutanoate (module M00535, complete in this genome)]
Step 1: Pyruvate => (R)-2-Methylmalate. Acetyl-CoA + Pyruvate + H2O <=> (R)-2-Methylmalate + CoA (R07399, EC 2.3.3.21). Catalysed by (R)-citramalate synthase: CI960_16740.
Step 2: (R)-2-Methylmalate => 2-Methylmaleate. (R)-2-Methylmalate <=> 2-Methylmaleate + H2O (R03896, EC 4.2.1.35). Catalysed by 3-isopropylmalate/(R)-2-methylmalate dehydratase large subunit: leuC (CI960_16750); 3-isopropylmalate/(R)-2-methylmalate dehydratase small subunit: leuD (CI960_16745).
Step 3: 2-Methylmaleate => D-erythro-3-Methylmalate. 2-Methylmaleate + H2O <=> D-erythro-3-Methylmalate (R03898, EC 4.2.1.35). Catalysed by 3-isopropylmalate/(R)-2-methylmalate dehydratase large subunit: leuC; 3-isopropylmalate/(R)-2-methylmalate dehydratase small subunit: leuD.
Step 4: D-erythro-3-Methylmalate => 2-Oxobutanoate. 2-Oxobutanoate + CO2 + NADH + H+ <=> D-erythro-3-Methylmalate + NAD+ (R00994, EC 1.1.1.85). Catalysed by 3-isopropylmalate dehydrogenase: leuB (CI960_16730).

[Leucine biosynthesis, 2-oxoisovalerate => 2-oxoisocaproate (module M00432, complete in this genome)]
Step 1: 3-Methyl-2-oxobutanoic acid + Acetyl-CoA => alpha-Isopropylmalate. alpha-Isopropylmalate + CoA <=> Acetyl-CoA + 3-Methyl-2-oxobutanoic acid + H2O (R01213, EC 2.3.3.13). Catalysed by 2-isopropylmalate synthase: CI960_16755.
Step 2: alpha-Isopropylmalate => (2R,3S)-3-Isopropylmalate. alpha-Isopropylmalate <=> 2-Isopropylmaleate + H2O (R03968, EC 4.2.1.33). Catalysed by 3-isopropylmalate/(R)-2-methylmalate dehydratase large subunit: leuC; 3-isopropylmalate/(R)-2-methylmalate dehydratase small subunit: leuD. Then: (2R,3S)-3-Isopropylmalate <=> 2-Isopropylmaleate + H2O (R04001, EC 4.2.1.33). Catalysed by 3-isopropylmalate/(R)-2-methylmalate dehydratase large subunit: leuC; 3-isopropylmalate/(R)-2-methylmalate dehydratase small subunit: leuD.
Step 3: (2R,3S)-3-Isopropylmalate => 4-Methyl-2-oxopentanoate. (2R,3S)-3-Isopropylmalate + NAD+ <=> (2S)-2-Isopropyl-3-oxosuccinate + NADH + H+ (R04426, EC 1.1.1.85). Catalysed by 3-isopropylmalate dehydrogenase: leuB. Then: 4-Methyl-2-oxopentanoate + CO2 <=> (2S)-2-Isopropyl-3-oxosuccinate (R01652). Non-enzymatic.

[Pyruvate oxidation, pyruvate => acetyl-CoA (module M00307, complete in this genome)]
Step 1: Pyruvate + Thiamin diphosphate => 2-(alpha-Hydroxyethyl)thiamine diphosphate. Pyruvate + Thiamin diphosphate <=> 2-(alpha-Hydroxyethyl)thiamine diphosphate + CO2 (R00014, EC 2.2.1.6). Catalysed by acetolactate synthase I/II/III large subunit: ilvB; acetolactate synthase I/III small subunit: ilvN.
Step 2: 2-(alpha-Hydroxyethyl)thiamine diphosphate + Enzyme N6-(lipoyl)lysine => [Dihydrolipoyllysine-residue acetyltransferase] S-acetyldihydrolipoyllysine + Thiamin diphosphate. Reaction R03270. No gene is listed for this step.
Step 3: [Dihydrolipoyllysine-residue acetyltransferase] S-acetyldihydrolipoyllysine => Acetyl-CoA + Enzyme N6-(dihydrolipoyl)lysine. Reaction R02569. No gene is listed for this step.
- Alternative to steps 1-3: Pyruvate => Acetyl-CoA. Pyruvate + CoA + NAD+ <=> Acetyl-CoA + CO2 + NADH + H+ (R00209, EC 1.2.1.104). Catalysed by dihydrolipoyl dehydrogenase: lpdA (CI960_07400), lpdA (CI960_21445). Alternatively: 2 Reduced ferredoxin + Acetyl-CoA + CO2 + 2 H+ <=> 2 Oxidized ferredoxin + Pyruvate + CoA (R01196, EC 1.2.7.1, 1.2.7.11). Catalysed by 2-oxoglutarate/2-oxoacid ferredoxin oxidoreductase subunit alpha: CI960_11155, CI960_20265; 2-oxoglutarate/2-oxoacid ferredoxin oxidoreductase subunit beta: CI960_11160, CI960_20260; pyruvate-ferredoxin/flavodoxin oxidoreductase: nifJ (CI960_05425). Alternatively: Pyruvate + CoA + Oxidized flavodoxin <=> Acetyl-CoA + CO2 + Reduced flavodoxin (R10866, EC 1.2.8.1). Catalysed by pyruvate-ferredoxin/flavodoxin oxidoreductase: nifJ.
Step 4: Enzyme N6-(dihydrolipoyl)lysine => Enzyme N6-(lipoyl)lysine. Enzyme N6-(dihydrolipoyl)lysine + NAD+ <=> Enzyme N6-(lipoyl)lysine + NADH + H+ (R07618, EC 1.8.1.4). Catalysed by dihydrolipoyl dehydrogenase: lpdA.

[Ornithine biosynthesis, glutamate => ornithine (module M00028, partly present)]
Step 1: L-Glutamate => N-Acetyl-L-glutamate. Reaction R00259. No gene is listed for this step.
Step 2: N-Acetyl-L-glutamate => N-Acetyl-L-glutamate 5-phosphate. ATP + N-Acetyl-L-glutamate <=> ADP + N-Acetyl-L-glutamate 5-phosphate (R02649, EC 2.7.2.8). Catalysed by acetylglutamate kinase: argB (CI960_12565).
Step 3: N-Acetyl-L-glutamate 5-phosphate => N-Acetyl-L-glutamate 5-semialdehyde. N-Acetyl-L-glutamate 5-semialdehyde + Orthophosphate + NADP+ <=> N-Acetyl-L-glutamate 5-phosphate + NADPH + H+ (R03443, EC 1.2.1.38). Catalysed by N-acetyl-gamma-glutamyl-phosphate reductase: CI960_03450.
Step 4: N-Acetyl-L-glutamate 5-semialdehyde => N-Acetylornithine. N-Acetylornithine + 2-Oxoglutarate <=> N-Acetyl-L-glutamate 5-semialdehyde + L-Glutamate (R02283, EC 2.6.1.11). Catalysed by acetylornithine/N-succinyldiaminopimelate aminotransferase: CI960_03445.
Step 5: N-Acetylornithine => L-Ornithine. N-Acetylornithine + H2O <=> Acetate + L-Ornithine (R00669, EC 3.5.1.16). Catalysed by acetylornithine deacetylase: CI960_21690.

[Further reactions]
- L-Aspartate => 4-Phospho-L-aspartate. ATP + L-Aspartate <=> ADP + 4-Phospho-L-aspartate (R00480, EC 2.7.2.4). Catalysed by aspartate kinase: CI960_02860, CI960_16535.
- 4-Phospho-L-aspartate => L-Aspartate 4-semialdehyde. L-Aspartate 4-semialdehyde + Orthophosphate + NADP+ <=> 4-Phospho-L-aspartate + NADPH + H+ (R02291, EC 1.2.1.11). Catalysed by aspartate-semialdehyde dehydrogenase: CI960_22380.
- Links 2-Oxoglutarate + L-Phenylalanine and L-Glutamate + Phenylpyruvate. L-Phenylalanine + 2-Oxoglutarate <=> Phenylpyruvate + L-Glutamate (R00694, EC 2.6.1.1). Catalysed by aspartate aminotransferase: CI960_00505, CI960_16560.
- Links 2-Oxoglutarate + L-Tyrosine and L-Glutamate + 3-(4-Hydroxyphenyl)pyruvate. L-Tyrosine + 2-Oxoglutarate <=> 3-(4-Hydroxyphenyl)pyruvate + L-Glutamate (R00734, EC 2.6.1.1). Catalysed by aspartate aminotransferase: CI960_00505, CI960_16560.
- 2-Oxoglutarate => Succinyl-CoA. 2 Reduced ferredoxin + Succinyl-CoA + CO2 + 2 H+ <=> 2 Oxidized ferredoxin + 2-Oxoglutarate + CoA (R01197, EC 1.2.7.11, 1.2.7.3). Catalysed by 2-oxoglutarate/2-oxoacid ferredoxin oxidoreductase subunit alpha: CI960_11155, CI960_20265; 2-oxoglutarate/2-oxoacid ferredoxin oxidoreductase subunit beta: CI960_11160, CI960_20260; 2-oxoglutarate ferredoxin oxidoreductase subunit delta: CI960_11150; 2-oxoglutarate ferredoxin oxidoreductase subunit gamma: CI960_11165.
- 2-Oxoglutarate => Succinyl-CoA. 2-Oxoglutarate + CoA + NAD+ <=> Succinyl-CoA + CO2 + NADH + H+ (R08549, EC 1.2.1.105). Catalysed by dihydrolipoyl dehydrogenase: lpdA; 2-oxoglutarate dehydrogenase E2 component (dihydrolipoamide succinyltransferase): CI960_07390.
- 2-Oxoadipate => Glutaryl-CoA. 2-Oxoadipate + CoA + NAD+ <=> Glutaryl-CoA + CO2 + NADH + H+ (R01933, EC 1.2.1.-). Catalysed by dihydrolipoyl dehydrogenase: lpdA; 2-oxoglutarate dehydrogenase E2 component (dihydrolipoamide succinyltransferase): CI960_07390.
- 2-Oxoadipate <=> L-2-Aminoadipate. L-2-Aminoadipate + 2-Oxoglutarate <=> 2-Oxoadipate + L-Glutamate (R01939, EC 2.6.1.39). Catalysed by 2-aminoadipate transaminase: CI960_09980.
- 3-Methyl-2-oxobutanoic acid => 2-Methylpropanoyl-CoA. 3-Methyl-2-oxobutanoic acid + CoA + NAD+ <=> 2-Methylpropanoyl-CoA + CO2 + NADH + H+ (R01210, EC 1.2.1.25). Catalysed by dihydrolipoyl dehydrogenase: lpdA; 2-oxoisovalerate dehydrogenase E1 component: CI960_07385.
- 2-Oxobutanoate <=> (S)-2-Aminobutanoate. (S)-2-Aminobutanoate + 2-Oxoglutarate <=> 2-Oxobutanoate + L-Glutamate (R10991, EC 2.6.1.42). Catalysed by branched-chain amino acid aminotransferase: CI960_05415.
- (S)-3-Methyl-2-oxopentanoic acid => (S)-2-Methylbutanoyl-CoA. (S)-3-Methyl-2-oxopentanoic acid + CoA + NAD+ <=> (S)-2-Methylbutanoyl-CoA + CO2 + NADH + H+ (R03171, EC 1.2.1.25). Catalysed by dihydrolipoyl dehydrogenase: lpdA; 2-oxoisovalerate dehydrogenase E1 component: CI960_07385.
- Oxaloacetate <=> L-Aspartate. L-Aspartate + 2-Oxoglutarate <=> Oxaloacetate + L-Glutamate (R00355, EC 2.6.1.1). Catalysed by aspartate aminotransferase: CI960_00505, CI960_16560.
- alpha-Isopropylmalate => (2R,3S)-3-Isopropylmalate. (2R,3S)-3-Isopropylmalate <=> alpha-Isopropylmalate (R10170, EC 4.2.1.33). Catalysed by 3-isopropylmalate/(R)-2-methylmalate dehydratase large subunit: leuC; 3-isopropylmalate/(R)-2-methylmalate dehydratase small subunit: leuD.
- (2R,3S)-3-Isopropylmalate => 4-Methyl-2-oxopentanoate. (2R,3S)-3-Isopropylmalate + NAD+ <=> 4-Methyl-2-oxopentanoate + CO2 + NADH + H+ (R10052, EC 1.1.1.85). Catalysed by 3-isopropylmalate dehydrogenase: leuB.
- 4-Methyl-2-oxopentanoate <=> L-Leucine. L-Leucine + 2-Oxoglutarate <=> 4-Methyl-2-oxopentanoate + L-Glutamate (R01090, EC 2.6.1.42). Catalysed by branched-chain amino acid aminotransferase: CI960_05415.
- 4-Methyl-2-oxopentanoate => 3-Methylbutanoyl-CoA. 4-Methyl-2-oxopentanoate + CoA + NAD+ <=> 3-Methylbutanoyl-CoA + CO2 + NADH + H+ (R01651, EC 1.2.1.25). Catalysed by dihydrolipoyl dehydrogenase: lpdA; 2-oxoisovalerate dehydrogenase E1 component: CI960_07385.
- L-Alanine <=> Pyruvate. L-Alanine + Glyoxylate <=> Pyruvate + Glycine (R00369, EC 2.6.1.-). Catalysed by 2-aminoadipate transaminase: CI960_09980.
- 2-(2'-Methylthio)ethylmalic acid <=> 3-(2'-Methylthio)ethylmalic acid (R08620, EC 4.2.1.170). Catalysed by 3-isopropylmalate/(R)-2-methylmalate dehydratase large subunit: leuC.
- Links 2-Oxo-5-methylthiopentanoic acid and Homomethionine. 2-Oxo-5-methylthiopentanoic acid + L-Amino acid <=> Homomethionine + 2-Oxo acid (R08622, EC 2.6.1.-). Catalysed by branched-chain amino acid aminotransferase: CI960_05415.
- 2-(3'-Methylthio)propylmalic acid <=> 3-(3'-Methylthio)propylmalic acid (R08624, EC 4.2.1.170). Catalysed by 3-isopropylmalate/(R)-2-methylmalate dehydratase large subunit: leuC.
- Links 2-Oxo-6-methylthiohexanoic acid and Dihomomethionine. 2-Oxo-6-methylthiohexanoic acid + L-Amino acid <=> Dihomomethionine + 2-Oxo acid (R08626, EC 2.6.1.-). Catalysed by branched-chain amino acid aminotransferase: CI960_05415.
- 2-(4'-Methylthio)butylmalic acid <=> 3-(4'-Methylthio)butylmalic acid (R08628, EC 4.2.1.170). Catalysed by 3-isopropylmalate/(R)-2-methylmalate dehydratase large subunit: leuC.
- 2-(5'-Methylthio)pentylmalic acid <=> 3-(5'-Methylthio)pentylmalic acid (R08634, EC 4.2.1.170). Catalysed by 3-isopropylmalate/(R)-2-methylmalate dehydratase large subunit: leuC.
- 2-(6'-Methylthio)hexylmalic acid <=> 3-(6'-Methylthio)hexylmalic acid (R08641, EC 4.2.1.170). Catalysed by 3-isopropylmalate/(R)-2-methylmalate dehydratase large subunit: leuC.
- 2-(7'-Methylthio)heptylmalic acid <=> 3-(7'-Methylthio)heptylmalic acid (R08645, EC 4.2.1.170). Catalysed by 3-isopropylmalate/(R)-2-methylmalate dehydratase large subunit: leuC.

[Modules complete in this genome]
- Valine/isoleucine biosynthesis, pyruvate => valine / 2-oxobutanoate => isoleucine (M00019)
- Citrate cycle, first carbon oxidation, oxaloacetate => 2-oxoglutarate (M00010)
- Isoleucine biosynthesis, pyruvate => 2-oxobutanoate (M00535)
- Leucine biosynthesis, 2-oxoisovalerate => 2-oxoisocaproate (M00432)
- Pyruvate oxidation, pyruvate => acetyl-CoA (M00307)
